lane121s003958_shovill (franciscozorrilla/soil_auxo): Central Metabolism
Organism: an organism or community that the file does not name
4 reactions and 6 genes.
The model file names no subsystems; reactions are grouped by the subsystem or pathway that their identifiers have in BiGG, VMH, KEGG or MetaCyc, so a group may be only a fragment of its pathway.

1. 1,3-propanediol dehydrogenase, EC 1.1.1.202
   3-Hydroxypropanal + H+ + Nicotinamide adenine dinucleotide - reduced <=> 1,3-Propanediol + Nicotinamide adenine dinucleotide  (cytosol)
   Genes: contig00001_283 or contig00008_176

2. Isobutyryl-CoA mutase, EC 5.4.99.13
   Butanoyl-CoA <=> Isobutyryl-CoA  (cytosol)

3. Inositol 2-dehydrogenase, EC 1.1.1.18
   Myo-Inositol + Nicotinamide adenine dinucleotide => 2-Inosose + H+ + Nicotinamide adenine dinucleotide - reduced  (cytosol)
   Genes: contig00002_233 or contig00004_154 or contig00010_102

4. 3-oxoacid CoA-transferase (Succinyl-CoA: acetoacetate), EC 2.8.3.5
   Acetoacetate + Succinyl-CoA <=> Acetoacetyl-CoA + Succinate  (cytosol)
   Genes: contig00003_213